Path2Models BMID000000141862: Amino sugar and nucleotide sugar metabolism
Organism: Bacillus thuringiensis subsp. konkukian (strain 97-27)
36 reactions and 67 genes.
The model assigns no subsystems; reactions are grouped by the KEGG pathway of their KEGG reaction, so a group may be only a fragment of its pathway. Arrows are two-way because the pipeline did not curate directions.

1. UDP-glucose 4-epimerase, EC 5.1.3.2
   UDP-D-glucose(2-) <-> UDP-alpha-D-galactose  (intracellular)
   Genes: BT9727_0248 or BT9727_0249 or BT9727_0422 or BT9727_4945 or BT9727_5131 or MetaCyc_GJID_302_MONOMER or MetaCyc_GJID_303_MONOMER or MetaCyc_GJID_482_MONOMER or MetaCyc_GJID_607_MONOMER or MetaCyc_GJID_5036_MONOMER or MetaCyc_GJID_5222_MONOMER

2. UDP-glucose:alpha-D-galactose-1-phosphate uridylyltransferase, EC 2.7.7.12
   alpha-D-galactose 1-phosphate(2-) + UDP-D-glucose(2-) <-> alpha-D-glucose 1-phosphate(2-) + UDP-alpha-D-galactose  (intracellular)
   Genes: MetaCyc_GJID_237_MONOMER

3. alpha-D-Glucose 1-phosphate 1,6-phosphomutase, EC 5.4.2.10, 5.4.2.2, 5.4.2.5, 5.4.2.6, 5.4.2.8
   alpha-D-glucose 6-phosphate(2-) <-> alpha-D-glucose 1-phosphate(2-)  (intracellular)
   Genes: BT9727_4631

4. UTP:alpha-D-glucose-1-phosphate uridylyltransferase, EC 2.7.7.9
   H(+) + diphosphate(3-) + UDP-D-glucose(2-) <-> H(+) + UTP (3-) + alpha-D-glucose 1-phosphate(2-)  (intracellular)
   Genes: BT9727_4630 or BT9727_4956 or MetaCyc_GJID_4722_MONOMER or MetaCyc_GJID_5047_MONOMER

5. ATP:alpha-D-glucose-1-phosphate adenylyltransferase, EC 2.7.7.27
   H(+) + ATP + alpha-D-glucose 1-phosphate(2-) <-> diphosphate(3-) + ADP-D-glucose  (intracellular)
   Genes: BT9727_4597 or BT9727_4598 or MetaCyc_GJID_4665_MONOMER or MetaCyc_GJID_4666_MONOMER

6. GTP:alpha-D-mannose-1-phosphate guanylyltransferase, EC 2.7.7.13
   H(+) + GTP + alpha-D-mannose 1-phosphate(2-) <-> diphosphate(3-) + GDP-alpha-D-mannose  (intracellular)
   Genes: BT9727_4007

7. GDP:D-mannose-1-phosphate guanylyltransferase, EC 2.7.7.22
   H(+) + GDP-alpha-D-mannose + phosphate <-> H(+) + GDP(2-) + alpha-D-mannose 1-phosphate(2-)  (intracellular)
   Genes: BT9727_4007

8. D-mannose 6-phosphate 1,6-phosphomutase, EC 5.4.2.8
   alpha-D-mannose 1-phosphate(2-) <-> D-mannopyranose 6-phosphate(2-)  (intracellular)
   Genes: BT9727_4007 or MetaCyc_GJID_4723_MONOMER

9. GDP-D-mannose:NAD+ 6-oxidoreductase, EC 1.1.1.132
   H2O + 2 NAD(+) + GDP-alpha-D-mannose <-> 3 H(+) + 2 NADH(2-) + GDP-D-mannuronate  (intracellular)
   Genes: MetaCyc_GJID_5040_MONOMER

10. UDP-glucose:NAD+ 6-oxidoreductase, EC 1.1.1.22
   H2O + UDP-D-glucose(2-) + 2 NAD(+) <-> 3 H(+) + 2 NADH(2-) + UDP-alpha-D-glucuronate(3-)  (intracellular)
   Genes: BT9727_4879 or MetaCyc_GJID_481_MONOMER or MetaCyc_GJID_4970_MONOMER

11. UDP-N-acetyl-D-mannosamine:NAD+ 1-oxidoreductase, EC 1.1.1.336
   H2O + 2 NAD(+) + UDP-N-acetyl-alpha-D-mannosamine <-> 3 H(+) + 2 NADH(2-) + UDP-N-acetyl-alpha-D-mannosaminouronate  (intracellular)
   Genes: BT9727_4949

12. UDP-N-acetylmuramate:NADP+ oxidoreductase, EC 1.1.1.158
   H(+) + NADH(2-) + UDP-N-acetyl-3-O-(1-carboxylatovinyl)-alpha-D-glucosamine <-> UDP-N-acetyl-alpha-D-muramate + NAD(+)  (intracellular)
   Genes: BT9727_3651 or BT9727_4778

13. UDP-N-acetylmuramate:NADP+ oxidoreductase, EC 1.1.1.158
   H(+) + UDP-N-acetyl-3-O-(1-carboxylatovinyl)-alpha-D-glucosamine + NADPH <-> NADP(+) + UDP-N-acetyl-alpha-D-muramate  (intracellular)
   Genes: BT9727_3651 or BT9727_4778 or MetaCyc_GJID_3725_MONOMER or MetaCyc_GJID_4868_MONOMER

14. UTP:N-acetyl-alpha-D-glucosamine-1-phosphate uridylyltransferase, EC 2.7.7.23
   H(+) + diphosphate(3-) + UDP-N-acetyl-alpha-D-glucosamine(2-) <-> H(+) + UTP (3-) + N-acetyl-alpha-D-glucosamine 1-phosphate(2-)  (intracellular)
   Genes: BT9727_0044 or MetaCyc_GJID_53_MONOMER

15. Acetyl-CoA:D-glucosamine-1-phosphate N-acetyltransferase, EC 2.3.1.157
   H(+) + CoA + N-acetyl-alpha-D-glucosamine 1-phosphate(2-) <-> acetyl-CoA(4-) + alpha-D-glucosamine 1-phosphate(1-)  (intracellular)
   Genes: BT9727_0044

16. acetyl-CoA:D-glucosamine-6-phosphate N-acetyltransferase, EC 2.3.1.4
   H(+) + CoA + N-acetyl-D-glucosamine 6-phosphate <-> acetyl-CoA(4-) + 2-ammonio-2-deoxy-D-glucopyranose 6-phosphate(1-)  (intracellular)
   Genes: BT9727_3796

17. L-glutamine:D-fructose-6-phosphate isomerase (deaminating), EC 2.6.1.16
   L-glutamine zwitterion + beta-D-fructofuranose 6-phosphate(2-) <-> 2-ammonio-2-deoxy-D-glucopyranose 6-phosphate(1-) + L-glutamate  (intracellular)
   Genes: BT9727_0153 or BT9727_3795 or MetaCyc_GJID_188_MONOMER

18. D-glucosamine-6-phosphate aminohydrolase (ketol isomerizing), EC 3.5.99.6
   H2O + 2-ammonio-2-deoxy-D-glucopyranose 6-phosphate(1-) <-> NH4(+) + beta-D-fructofuranose 6-phosphate(2-)  (intracellular)
   Genes: BT9727_3795 or BT9727_0153 or MetaCyc_GJID_3868_MONOMER

19. alpha-D-Glucose 6-phosphate ketol-isomerase, EC 5.3.1.9
   beta-D-fructofuranose 6-phosphate(2-) <-> alpha-D-glucose 6-phosphate(2-)  (intracellular)
   Genes: BT9727_4607 or MetaCyc_GJID_4699_MONOMER

20. Protein-N(pai)-phosphohistidine:sugar N(pai)-phosphotransferase, EC 2.7.1.69
   2 H(+) + alpha-D-glucose 6-phosphate(2-) + Protein histidine <-> D-glucopyranose + Protein N(pi)-phospho-L-histidine  (intracellular)
   Genes: BT9727_0348 or BT9727_5003

21. Protein-N(pai)-phosphohistidine:sugar N(pai)-phosphotransferase, EC 2.7.1.69
   2 H(+) + N-acetyl-beta-muramate 6-phosphate + Protein histidine <-> N-acetylmuramate + Protein N(pi)-phospho-L-histidine  (intracellular)
   Genes: BT9727_5003

22. Protein-N(pai)-phosphohistidine:sugar N(pai)-phosphotransferase, EC 2.7.1.69
   2 H(+) + 2-ammonio-2-deoxy-D-glucopyranose 6-phosphate(1-) + Protein histidine <-> 2-ammonio-2-deoxy-D-glucopyranose + Protein N(pi)-phospho-L-histidine  (intracellular)
   Genes: BT9727_3791

23. Protein-N(pai)-phosphohistidine:sugar N(pai)-phosphotransferase, EC 2.7.1.69
   2 H(+) + N-acetyl-D-glucosamine 6-phosphate + Protein histidine <-> N-acetyl-D-glucosamine + Protein N(pi)-phospho-L-histidine  (intracellular)
   Genes: BT9727_0415

24. D-Mannitol:NAD+ 2-oxidoreductase, EC 3.2.1.14
   H2O + chitin <-> N-acetyl-D-glucosamine + chitin  (intracellular)
   Genes: BT9727_0362 or BT9727_3469

25. [1,4-(N-Acetyl-beta-D-glucosaminyl)]n glycanohydrolase, EC 3.2.1.14
   H2O + chitin <-> N-acetyl-D-glucosaminide + chitin  (intracellular)
   Genes: BT9727_0362 or BT9727_3469

26. Chitin amidohydrolase, EC 3.5.1.41
   H2O + chitin <-> acetate + chitosan  (intracellular)
   Genes: BT9727_1795 or BT9727_1808 or MetaCyc_GJID_169_MONOMER or MetaCyc_GJID_1769_MONOMER or MetaCyc_GJID_1881_MONOMER or MetaCyc_GJID_1894_MONOMER

27. N-Acetyl-D-glucosamine-6-phosphate amidohydrolase, EC 3.5.1.25
   H2O + N-acetyl-D-glucosamine 6-phosphate <-> acetate + 2-ammonio-2-deoxy-D-glucopyranose 6-phosphate(1-)  (intracellular)
   Genes: BT9727_3796 or MetaCyc_GJID_3869_MONOMER

28. D-Glucosamine 1-phosphate 1,6-phosphomutase, EC 5.4.2.10, 5.4.2.2
   alpha-D-glucosamine 1-phosphate(1-) <-> 2-ammonio-2-deoxy-D-glucopyranose 6-phosphate(1-)  (intracellular)
   Genes: BT9727_0152 or MetaCyc_GJID_187_MONOMER

29. ATP:alpha-D-glucose 6-phosphotransferase, EC 2.7.1.1, 2.7.1.2
   H(+) + alpha-D-glucose 6-phosphate(2-) + ADP <-> ATP + alpha-D-glucose  (intracellular)
   Genes: BT9727_4004

30. Polyphosphate:D-glucose 6-phosphotransferase, EC 2.7.1.63
   an oligophosphate + alpha-D-glucose <-> an oligophosphate + alpha-D-glucose 6-phosphate(2-)  (intracellular)
   Genes: BT9727_4004

31. ATP:D-fructose 6-phosphotransferase, EC 2.7.1.1, 2.7.1.4
   H(+) + ADP + beta-D-fructofuranose 6-phosphate(2-) <-> beta-D-fructofuranose + ATP  (intracellular)
   Genes: BT9727_0666 or MetaCyc_GJID_763_MONOMER

32. UTP:alpha-D-galactose-1-phosphate uridylyltransferase, EC 2.7.7.10
   H(+) + diphosphate(3-) + UDP-alpha-D-galactose <-> H(+) + UTP (3-) + alpha-D-galactose 1-phosphate(2-)  (intracellular)
   Genes: MetaCyc_GJID_237_MONOMER

33. UDP-N-acetyl-D-glucosamine 2-epimerase, EC 3.2.1.-, 3.2.1.183, 5.1.3.14
   H2O + UDP-N-acetyl-alpha-D-glucosamine(2-) <-> H(+) + UDP + N-acetyl-alpha-D-mannosamine  (intracellular)
   Genes: BT9727_4878

34. UDP-N-acetyl-D-glucosamine 2-epimerase, EC 5.1.3.14
   UDP-N-acetyl-alpha-D-glucosamine(2-) <-> UDP-N-acetyl-alpha-D-mannosamine  (intracellular)
   Genes: BT9727_4878 or MetaCyc_GJID_4969_MONOMER

35. Phosphoenolpyruvate:UDP-N-acetyl-D-glucosamine 1-carboxyvinyl-transferase, EC 2.5.1.7
   UDP-N-acetyl-alpha-D-glucosamine(2-) + phosphoenolpyruvate <-> UDP-N-acetyl-3-O-(1-carboxylatovinyl)-alpha-D-glucosamine + phosphate  (intracellular)
   Genes: BT9727_4969 or BT9727_5018 or MetaCyc_GJID_5060_MONOMER or MetaCyc_GJID_5109_MONOMER

36. N-acetylmuramate 6-phosphate hydro-lyase (N-acetyl-D-glucosamine 6-phosphate forming), EC 4.2.1.126
   (R)-lactate + N-acetyl-D-glucosamine 6-phosphate <-> N-acetyl-beta-muramate 6-phosphate + H2O  (intracellular)
   Genes: BT9727_0732 or MetaCyc_GJID_828_MONOMER

Genes: BT9727_0348, BT9727_5003, BT9727_4607, MetaCyc_GJID_4699_MONOMER, BT9727_4631, BT9727_4004, BT9727_4630, BT9727_4956, MetaCyc_GJID_4722_MONOMER, MetaCyc_GJID_5047_MONOMER, BT9727_4879, MetaCyc_GJID_481_MONOMER, MetaCyc_GJID_4970_MONOMER, BT9727_0666, MetaCyc_GJID_763_MONOMER, BT9727_4007, MetaCyc_GJID_4723_MONOMER, BT9727_0248, BT9727_0249, BT9727_0422, BT9727_4945, BT9727_5131, MetaCyc_GJID_302_MONOMER, MetaCyc_GJID_303_MONOMER, MetaCyc_GJID_482_MONOMER, MetaCyc_GJID_607_MONOMER, MetaCyc_GJID_5036_MONOMER, MetaCyc_GJID_5222_MONOMER, BT9727_0153, BT9727_3795, MetaCyc_GJID_188_MONOMER, BT9727_4597, BT9727_4598, MetaCyc_GJID_4665_MONOMER, MetaCyc_GJID_4666_MONOMER, BT9727_0044, MetaCyc_GJID_53_MONOMER, BT9727_4878, MetaCyc_GJID_3868_MONOMER, BT9727_3796, MetaCyc_GJID_3869_MONOMER, BT9727_0152, MetaCyc_GJID_187_MONOMER, MetaCyc_GJID_4969_MONOMER, BT9727_4949, BT9727_4969, BT9727_5018, MetaCyc_GJID_5060_MONOMER, MetaCyc_GJID_5109_MONOMER, BT9727_3651, BT9727_4778, MetaCyc_GJID_3725_MONOMER, MetaCyc_GJID_4868_MONOMER, BT9727_0732, MetaCyc_GJID_828_MONOMER, BT9727_0362, BT9727_3469, BT9727_1795, BT9727_1808, MetaCyc_GJID_169_MONOMER, MetaCyc_GJID_1769_MONOMER, MetaCyc_GJID_1881_MONOMER, MetaCyc_GJID_1894_MONOMER, BT9727_3791, BT9727_0415, MetaCyc_GJID_237_MONOMER, MetaCyc_GJID_5040_MONOMER